# Cardiolipin Biosynthesis CL(a-13:0/a-13:0/i-13:0/i-20:0)[rac] (SMP0408001)

Organism: Mus musculus
Category: Metabolite Pathway / Metabolic

## Reactions among these elements
1. Dihydroxyacetone phosphate + NADH => Glycerol 3-phosphate + NAD; catalyst: Glycerol-3-phosphate dehydrogenase [NAD(+)], cytoplasmic (Gpd1)
2. Anteisotridecanoyl-CoA + Glycerol 3-phosphate => Coenzyme A + LysoPA(a-13:0/0:0); catalyst: Glycerol-3-phosphate acyltransferase
3. LysoPA(a-13:0/0:0) + Anteisotridecanoyl-CoA => PA(a-13:0/a-13:0) + Coenzyme A; catalyst: 1-Acyl-sn-glycerol-3-phosphate acyltransferase epsilon
4. Cytidine triphosphate + PA(a-13:0/a-13:0) => Pyrophosphate + CDP-DG(a-13:0/a-13:0); catalyst: Phosphatidate cytidylyltransferase 2
5. CDP-DG(a-13:0/a-13:0) + Glycerol 3-phosphate => PGP(a-13:0/a-13:0) + Cytidine monophosphate; catalyst: CDP-diacylglycerol--glycerol-3-phosphate 3-phosphatidyltransferase, mitochondrial

## Proteins
Glycerol-3-phosphate dehydrogenase [NAD(+)], cytoplasmic (Gpd1, P13707); Glycerol-3-phosphate dehydrogenase [NAD(+)], cytoplasmic (Gpd1, Q5DTS5); 1-Acyl-sn-glycerol-3-phosphate acyltransferase epsilon (Agpat5, Q9D1E8); 1-acyl-sn-glycerol-3-phosphate acyltransferase epsilon (Agpat5, Q8CGN6); Phosphatidate cytidylyltransferase 2 (Cds2, Q99L43); Phosphatidate cytidylyltransferase 2 (Cds2, Q6NSU1); CDP-diacylglycerol--glycerol-3-phosphate 3-phosphatidyltransferase, mitochondrial (Pgs1, Q8BHF7); CDP-diacylglycerol--glycerol-3-phosphate 3-phosphatidyltransferase, mitochondrial (Pgs1, Q8R4R7); Phosphatidylglycerophosphatase and protein-tyrosine phosphatase 1 (Ptpmt1, Q66GT5); Phosphatidylglycerophosphatase and protein-tyrosine phosphatase 1 (Ptpmt1, Q9D622); Glycerol-3-phosphate acyltransferase; Cardiolipin synthase

## Genes in the diagram
Gpam, Crls1

## Metabolites
Anteisotridecanoyl-CoA; CDP-DG(a-13:0/a-13:0); CDP-DG(i-13:0/i-20:0); Coenzyme A; Cytidine monophosphate; Cytidine triphosphate; Dihydroxyacetone phosphate; Glycerol 3-phosphate; Hydrogen Ion; LysoPA(a-13:0/0:0); NAD; NADH; PA(a-13:0/a-13:0); PG(16:0/16:0); PGP(a-13:0/a-13:0); Phosphate; Pyrophosphate; Water

## Summary
Cardiolipin (CL) is an important component of the inner mitochondrial membrane where it constitutes about 20% of the total lipid composition. It is essential for the optimal function of numerous enzymes that are involved in mitochondrial energy metabolism (Wikipedia). Cardiolipin biosynthesis occurs mainly in the mitochondria, but there also exists an alternative synthesis route for CDP-diacylglycerol that takes place in the endoplasmic reticulum. This second route may supplement this pathway. All membrane-localized enzymes are coloured dark green in the image. First, dihydroxyacetone phosphate (or glycerone phosphate) from glycolysis is used by the cytosolic enzyme glycerol-3-phosphate dehydrogenase [NAD(+)] to synthesize sn-glycerol 3-phosphate. Second, the mitochondrial outer membrane enzyme glycerol-3-phosphate acyltransferase esterifies an acyl-group to the sn-1 position of sn-glycerol 3-phosphate to form 1-acyl-sn-glycerol 3-phosphate (lysophosphatidic acid or LPA). Third, the enzyme 1-acyl-sn-glycerol-3-phosphate acyltransferase converts LPA into phosphatidic acid (PA or 1,2-diacyl-sn-glycerol 3-phosphate) by esterifying an acyl-group to the sn-2 position of the glycerol backbone. PA is then transferred to the inner mitochondrial membrane to continue cardiolipin synthesis. Fourth, magnesium-dependent phosphatidate cytidylyltransferase catalyzes the conversion of PA into CDP-diacylglycerol. Fifth, CDP-diacylglycerol--glycerol-3-phosphate 3-phosphatidyltransferase synthesizes phosphatidylglycerophosphate (PGP). Sixth, phosphatidylglycerophosphatase and protein-tyrosine phosphatase dephosphorylates PGP to form phosphatidylglycerol (PG). Last, cardiolipin synthase catalyzes the synthesis of cardiolipin by transferring a phosphatidyl group from a second CDP-diacylglycerol to PG. It requires a divalent metal cation cofactor.

## References
PMID 3027100, PMID 3755721, PMID 3015943, PMID 1721057, PMID 16682971, PMID 16141072